KBase model GCF_000009985.1: Fatty acid biosynthesis
Organism: Paramagnetospirillum magneticum AMB-1
30 reactions and 21 genes.
The model file names no subsystems; reactions are grouped by the subsystem or pathway that their identifiers have in BiGG, VMH, KEGG or MetaCyc, so a group may be only a fragment of its pathway.

1. biotin-carboxyl-carrier-protein:carbon-dioxide ligase (ADP-forming) (rxn06672_c0), EC 6.3.4.14
   ATP + H2CO3 + Holo-[carboxylase] <-> ADP + Phosphate + H+ + Carboxybiotin-carboxyl-carrier protein  (cytosol)
   Genes: AMB_RS13615 and AMB_RS21445 and AMB_RS13620

2. Dodecanoyl-[acyl-carrier protein]:malonyl-CoA C-acyltransferase(decarboxylating, oxoacyl- and enoyl-reducing) (rxn05324_c0), EC 1.3.1.9, 2.3.1.86
   NADH + 2 H+ + (2E)-Dodecenoyl-[acp] -> NAD + Dodecanoyl-ACP  (cytosol)
   Genes: AMB_RS08030 and AMB_RS21370

3. dodecanoyl-[acyl-carrier-protein]:malonyl-[acyl-carrier-protein] C-acyltransferase (decarboxylating) (rxn05345_c0), EC 2.3.1.179, 2.3.1.180, 2.3.1.41
   Dodecanoyl-ACP + Malonyl-acyl-carrierprotein- -> CO2 + 3-oxotetradecanoyl-acp + ACP  (cytosol)
   Genes: AMB_RS10635 and AMB_RS11890 and AMB_RS09835

4. (3R)-3-Hydroxytetradecanoyl-[acyl-carrier-protein]:NADP+ oxidoreductase (rxn05342_c0), EC 1.1.1.100, 2.3.1.85, 2.3.1.86
   NADP + HMA <-> NADPH + 3-oxotetradecanoyl-acp  (cytosol)
   Genes: AMB_RS19395 and AMB_RS10540 and AMB_RS13035 and AMB_RS10625 and AMB_RS00675 and AMB_RS10870

5. [Acyl-carrier-protein] acetyltransferase (rxn05458_c0)
   CoA + H+ + hexadecanoyl-acp <-> Palmitoyl-CoA + ACP  (cytosol)
   Genes: AMB_RS10620

6. Malonyl-CoA:[acyl-carrier-protein] S-malonyltransferase (rxn05465_c0), EC 2.3.1.39, 2.3.1.85, 2.3.1.86
   H+ + Malonyl-CoA + ACP <-> CoA + Malonyl-acyl-carrierprotein-  (cytosol)
   Genes: AMB_RS10620

7. butyryl-[acyl-carrier protein]:malonyl-[acyl-carrier-protein] C-acyltransferase (decarboxylating) (rxn05346_c0), EC 2.3.1.179, 2.3.1.180, 2.3.1.41
   Butyryl-ACP + Malonyl-acyl-carrierprotein- -> CO2 + 3-Oxohexanoyl-[acp] + ACP  (cytosol)
   Genes: AMB_RS10635 and AMB_RS11890 and AMB_RS09835

8. (3R)-3-Hydroxyhexanoyl-[acyl-carrier-protein]:NADP+ oxidoreductase (rxn05337_c0), EC 1.1.1.100, 2.3.1.85, 2.3.1.86
   NADP + D-3-Hydroxyhexanoyl-[acp] <-> NADPH + 3-Oxohexanoyl-[acp]  (cytosol)
   Genes: AMB_RS19395 and AMB_RS10540 and AMB_RS13035 and AMB_RS10625 and AMB_RS00675 and AMB_RS10870

9. acetyl-CoA:[acyl-carrier-protein] S-acetyltransferase (rxn05349_c0), EC 2.3.1.179, 2.3.1.180, 2.3.1.38
   Acetyl-CoA + ACP <-> CoA + Acetyl-ACP  (cytosol)
   Genes: AMB_RS09835 and AMB_RS10635 and AMB_RS11890

10. Acyl-[acyl-carrier-protein]:malonyl-[acyl-carrier-protein] C-acyltransferase (decarboxylating) (rxn05347_c0), EC 2.3.1.179, 2.3.1.180, 2.3.1.41
   Malonyl-acyl-carrierprotein- + Acetyl-ACP -> CO2 + Acetoacetyl-ACP + ACP  (cytosol)
   Genes: AMB_RS09835 and AMB_RS10635 and AMB_RS11890

11. (3R)-3-Hydroxybutanoyl-[acyl-carrier protein]:NADP+ oxidoreductase (rxn05339_c0), EC 1.1.1.100, 2.3.1.85, 2.3.1.86
   NADP + (R)-3-Hydroxybutanoyl-[acyl-carrier protein] <-> NADPH + Acetoacetyl-ACP  (cytosol)
   Genes: AMB_RS19395 and AMB_RS10540 and AMB_RS13035 and AMB_RS10625 and AMB_RS00675 and AMB_RS10870

12. fatty-acyl-ACP synthase (n-C14:0ACP), mitochondrial (rxn09436_c0)
   H2O + 2 NADP + CO2 + Myristoyl-ACP + ACP -> 2 NADPH + 2 H+ + Dodecanoyl-ACP + Malonyl-acyl-carrierprotein-  (cytosol)

13. hexanoyl-[acyl-carrier protein]:malonyl-[acyl-carrier-protein] C-acyltransferase (decarboxylating) (rxn05350_c0), EC 2.3.1.179, 2.3.1.180, 2.3.1.41
   H+ + Hexanoyl-ACP + Malonyl-acyl-carrierprotein- -> CO2 + 3-oxooctanoyl-acp + ACP  (cytosol)
   Genes: AMB_RS09835 and AMB_RS11890 and AMB_RS10635

14. (3R)-3-Hydroxyoctanoyl-[acyl-carrier-protein]:NADP+ oxidoreductase (rxn05341_c0), EC 1.1.1.100, 2.3.1.85, 2.3.1.86
   NADP + (R)-3-Hydroxyoctanoyl-[acyl-carrier protein] <-> NADPH + H+ + 3-oxooctanoyl-acp  (cytosol)
   Genes: AMB_RS19395 and AMB_RS10540 and AMB_RS13035 and AMB_RS10625 and AMB_RS00675 and AMB_RS10870

15. Decanoyl-[acyl-carrier protein]:malonyl-[acyl-carrier-protein] C-acyltransferase (decarboxylating) (rxn05348_c0), EC 2.3.1.179, 2.3.1.180, 2.3.1.41
   Decanoyl-ACP + Malonyl-acyl-carrierprotein- -> CO2 + 3-oxododecanoyl-acp + ACP  (cytosol)
   Genes: AMB_RS09835 and AMB_RS10635 and AMB_RS11890

16. (3R)-3-Hydroxydodecanoyl-[acyl-carrier-protein]:NADP+ oxidoreductase (rxn05340_c0), EC 1.1.1.100, 2.3.1.85, 2.3.1.86
   NADP + D-3-Hydroxydodecanoyl-[acp] <-> NADPH + 3-oxododecanoyl-acp  (cytosol)
   Genes: AMB_RS19395 and AMB_RS10540 and AMB_RS13035 and AMB_RS10625 and AMB_RS00675 and AMB_RS10870

17. Tetradecanoyl-[acyl-carrier protein]:malonyl-[acyl-carrier-protein] C-acyltransferase (decarboxylating) (rxn05344_c0), EC 2.3.1.179, 2.3.1.180, 2.3.1.41
   Myristoyl-ACP + Malonyl-acyl-carrierprotein- -> CO2 + 3-oxohexadecanoyl-acp + ACP  (cytosol)
   Genes: AMB_RS09835 and AMB_RS10635 and AMB_RS11890

18. (3R)-3-Hydroxypalmitoyl-[acyl-carrier-protein]:NADP+ oxidoreductase (rxn05336_c0), EC 1.1.1.100, 2.3.1.85, 2.3.1.86
   NADP + R-3-hydroxypalmitoyl-acyl-carrierprotein- <-> NADPH + 3-oxohexadecanoyl-acp  (cytosol)
   Genes: AMB_RS19395 and AMB_RS10540 and AMB_RS13035 and AMB_RS10625 and AMB_RS00675 and AMB_RS10870

19. Octanoyl-[acyl-carrier protein]:malonyl-[acyl-carrier-protein] C-acyltransferase (decarboxylating) (rxn05343_c0), EC 2.3.1.179, 2.3.1.180, 2.3.1.41
   Octanoyl-ACP + Malonyl-acyl-carrierprotein- -> CO2 + 3-oxodecanoyl-acp + ACP  (cytosol)
   Genes: AMB_RS10635 and AMB_RS11890 and AMB_RS09835

20. (3R)-3-Hydroxydecanoyl-[acyl-carrier-protein]:NADP+ oxidoreductase (rxn05338_c0), EC 1.1.1.100, 2.3.1.85, 2.3.1.86
   NADP + (R)-3-Hydroxydecanoyl-[acyl-carrier protein] <-> NADPH + H+ + 3-oxodecanoyl-acp  (cytosol)
   Genes: AMB_RS19395 and AMB_RS10540 and AMB_RS13035 and AMB_RS10625 and AMB_RS00675 and AMB_RS10870

21. Decanoyl-[acyl-carrier protein]:malonyl-CoA C-acyltransferase(decarboxylating, oxoacyl- and enoyl-reducing) (rxn05327_c0), EC 1.3.1.9, 2.3.1.86
   NADH + 2 H+ + (2E)-Decenoyl-[acp] -> NAD + Decanoyl-ACP  (cytosol)
   Genes: AMB_RS08030 and AMB_RS21370

22. Butyryl-[acyl-carrier protein]:malonyl-CoA C-acyltransferase(decarboxylating, oxoacyl- and enoyl-reducing) (rxn05322_c0), EC 1.3.1.9, 2.3.1.86
   NADH + 2 H+ + But-2-enoyl-[acyl-carrier protein] -> NAD + Butyryl-ACP  (cytosol)
   Genes: AMB_RS08030 and AMB_RS21370

23. rxn07579 (rxn07579_c0), EC 1.3.1.-, 1.3.1.9
   NADH + H+ + (2E)-Octadecenoyl-[acp] <-> NAD + Stearoyl-[acyl-carrier protein]  (cytosol)
   Genes: AMB_RS08030 and AMB_RS21370

24. fatty-acid--CoA ligase (hexadecenoate), peroxisomal (rxn09450_c0)
   ATP + CoA + hexadecenoate -> PPi + AMP + Hexadecenoyl-CoA  (cytosol)
   Genes: AMB_RS14955 and AMB_RS18140 and AMB_RS18165 and AMB_RS13085 and AMB_RS14225

25. Octanoyl-[acyl-carrier protein]:malonyl-CoA C-acyltransferase(decarboxylating, oxoacyl- and enoyl-reducing) (rxn05325_c0), EC 1.3.1.9, 2.3.1.86
   NADH + H+ + (2E)-Octenoyl-[acp] -> NAD + Octanoyl-ACP  (cytosol)
   Genes: AMB_RS08030 and AMB_RS21370

26. Palmitate:CoA ligase (AMP-forming) (rxn00947_c0), EC 6.2.1.3
   ATP + CoA + Palmitate -> PPi + AMP + H+ + Palmitoyl-CoA  (cytosol)
   Genes: AMB_RS14955 and AMB_RS18140 and AMB_RS18165 and AMB_RS13085 and AMB_RS14225

27. Acetyl-CoA:carbon-dioxide ligase (ADP-forming) (rxn00533_c0), EC 6.4.1.2
   ATP + Acetyl-CoA + H2CO3 <-> ADP + Phosphate + H+ + Malonyl-CoA  (cytosol)
   Genes: AMB_RS11545

28. Hexadecanoyl-[acyl-carrier protein]:malonyl-CoA C-acyltransferase(decarboxylating, oxoacyl- and enoyl-reducing) (rxn05328_c0), EC 1.3.1.9, 2.3.1.86
   NADH + H+ + (2E)-Hexadecenoyl-[acp] -> NAD + hexadecanoyl-acp  (cytosol)
   Genes: AMB_RS08030 and AMB_RS21370

29. Tetradecanoyl-[acyl-carrier protein]:malonyl-CoA C-acyltransferase(decarboxylating, oxoacyl- and enoyl-reducing) (rxn05323_c0), EC 1.3.1.9, 2.3.1.86
   NADH + 2 H+ + (2E)-Tetradecenoyl-[acp] -> NAD + Myristoyl-ACP  (cytosol)
   Genes: AMB_RS08030 and AMB_RS21370

30. Hexanoyl-[acyl-carrier protein]:malonyl-CoA C-acyltransferase(decarboxylating, oxoacyl- and enoyl-reducing) (rxn05326_c0), EC 1.3.1.9, 2.3.1.86
   NADH + H+ + (2E)-Hexenoyl-[acp] -> NAD + Hexanoyl-ACP  (cytosol)
   Genes: AMB_RS08030 and AMB_RS21370

Genes: AMB_RS10635, AMB_RS11890, AMB_RS09835, AMB_RS13615, AMB_RS21445, AMB_RS13620, AMB_RS08030, AMB_RS21370, AMB_RS10620, AMB_RS19395, AMB_RS10540, AMB_RS13035, AMB_RS10625, AMB_RS00675, AMB_RS10870, AMB_RS14955, AMB_RS18140, AMB_RS18165, AMB_RS13085, AMB_RS14225, AMB_RS11545